644 (emmaatlls/git_repository_emma): Glutathione metabolism
Organism: an organism or community that the file does not name
4 reactions and 4 genes.
The model file names no subsystems; reactions are grouped by the subsystem or pathway that their identifiers have in BiGG, VMH, KEGG or MetaCyc, so a group may be only a fragment of its pathway.

- 2 Reduced glutathione + Hydrogen peroxide => Oxidized glutathione + 2 H2O in the extracellular space. Glutathione peroxidase (EC 1.11.1.9), encoded by JMCDPC_00212. Rhea 16833, 16834; KEGG R00274; MetaNetX MNXR100446.
- 2 Reduced glutathione + Hydrogen peroxide => Oxidized glutathione + 2 H2O in the cytosol. Glutathione peridoxase (EC 1.11.1.9), encoded by JMCDPC_00212 or JMCDPC_00652. Rhea 16833, 16834; KEGG R00274; MetaNetX MNXR100446.
- Reduced glutathione + H2O => Cys Gly + L-Glutamate in the cytosol. Glutathione hydralase (periplasmic) (EC 3.4.19.13), encoded by JMCDPC_00480. Rhea 28807, 28808; KEGG R00494; MetaNetX MNXR100136.
- 5-Oxoproline + ATP + 2 H2O => ADP + L-Glutamate + H+ + Phosphate in the cytosol. 5-Oxoproline amidohydrolase (ATP-hydrolysing) (ir) (EC 3.5.2.9), encoded by JMCDPC_02688. Rhea 10348, 10349; KEGG R00251; MetaNetX MNXR138674.